Pantoea.dispersa_6_model (LanCong07/maize): Reactions with no subsystem
Organism: Pantoea dispersa
67 reactions.

1. L-alanine-D-glutamate-meso-2,6-diaminoheptanedioate-D-alanine exchange (EX_LalaDgluMdapDala_e)
   L-alanine-D-glutamate-meso-2,6-diaminoheptanedioate-D-alanine <=>  (extracellular space)

2. L-alanine-D-glutamate-meso-2,6-diaminoheptanedioate exchange (EX_LalaDgluMdap_e)
   L-alanine-D-glutamate-meso-2,6-diaminoheptanedioate <=>  (extracellular space)

3. Acetate exchange (EX_ac_e)
   Acetate <=>  (extracellular space)

4. N-Acetyl-D-mannosamine exchange (EX_acmana_e)
   N-Acetyl-D-mannosamine <=>  (extracellular space)

5. 2-Oxoglutarate exchange (EX_akg_e)
   2-Oxoglutarate <=>  (extracellular space)

6. D-Alanyl-D-alanine exchange (EX_alaala_e)
   D-Alanyl-D-alanine <=>  (extracellular space)

7. AMP exchange (EX_amp_e)
   AMP <=>  (extracellular space)

8. N-Acetyl-D-glucosamine(anhydrous)N-Acetylmuramic acid exchange (EX_anhgm_e)
   N-Acetyl-D-glucosamine(anhydrous)N-Acetylmuramic acid <=>  (extracellular space)

9. L Arginine phosphate exchange (EX_argp_e)
   L Arginine phosphate <=>  (extracellular space)

10. L-Asparagine exchange (EX_asn__L_e)
   L-Asparagine <=>  (extracellular space)

11. L-Aspartate exchange (EX_asp__L_e)
   L-Aspartate <=>  (extracellular space)

12. Benzoate exchange (EX_bz_e)
   Benzoate <=>  (extracellular space)

13. Calcium exchange (EX_ca2_e), EC 3.6.3.8
   Calcium <=>  (extracellular space)

14. Chloride exchange (EX_cl_e)
   Chloride <=>  (extracellular space)

15. CMP exchange (EX_cmp_e)
   CMP <=>  (extracellular space)

16. CO2 exchange (EX_co2_e)
   CO2 <=>  (extracellular space)

17. EX coa LPAREN e RPAREN (EX_coa_e)
   CoA <=>  (extracellular space)

18. Co2+ exchange (EX_cobalt2_e)
   Co2+ <=>  (extracellular space)

19. Cu2+ exchange (EX_cu2_e)
   Copper <=>  (extracellular space)

20. L-Cysteine exchange (EX_cys__L_e)
   L-Cysteine <=>  (extracellular space)

21. DTMP exchange (EX_dtmp_e)
   DTMP <=>  (extracellular space)

22. 1-deoxy-D-xylulose Exchange (EX_dxyl_e)
   1-deoxy-D-xylulose <=>  (extracellular space)

23. D-fructose 6-phosphate exchange (EX_f6p_e)
   D-Fructose 6-phosphate <=>  (extracellular space)

24. Fe2+ exchange (EX_fe2_e)
   Fe2+ <=>  (extracellular space)

25. Fe3+ exchange (EX_fe3_e)
   Iron (Fe3+) <=>  (extracellular space)

26. EX fol LPAREN e RPAREN (EX_fol_e)
   Folate <=>  (extracellular space)

27. Formate exchange (EX_for_e)
   Formate <=>  (extracellular space)

28. L-Glutamate exchange (EX_glu__L_e)
   L-Glutamate <=>  (extracellular space)

29. EX_glyglygln_e
   Glycine-glycine-glutamine tripeptide <=>  (extracellular space)

30. GMP exchange (EX_gmp_e)
   GMP <=>  (extracellular space)

31. H2O exchange (EX_h2o_e)
   H2O <=>  (extracellular space)

32. H+ exchange (EX_h_e)
   H+ <=>  (extracellular space)

33. L-homocysteine exchange (EX_hcys__L_e)
   L-Homocysteine <=>  (extracellular space)

34. L-Histidine exchange (EX_his__L_e)
   L-Histidine <=>  (extracellular space)

35. Hypoxanthine exchange (EX_hxan_e)
   Hypoxanthine <=>  (extracellular space)

36. L-Isoleucine exchange (EX_ile__L_e)
   L-Isoleucine <=>  (extracellular space)

37. Indole exchange (EX_indole_e)
   Indole <=>  (extracellular space)

38. K+ exchange (EX_k_e)
   Potassium <=>  (extracellular space)

39. L-Leucine exchange (EX_leu__L_e)
   L-Leucine <=>  (extracellular space)

40. L-Lysine exchange (EX_lys__L_e)
   L-Lysine <=>  (extracellular space)

41. L-Malate exchange (EX_mal__L_e)
   L-Malate <=>  (extracellular space)

42. L-Methionine exchange (EX_met__L_e)
   L-Methionine <=>  (extracellular space)

43. Mg exchange (EX_mg2_e)
   Magnesium <=>  (extracellular space)

44. Mn2+ exchange (EX_mn2_e)
   Manganese <=>  (extracellular space)

45. Nicotinamide exchange (EX_ncam_e)
   Nicotinamide <=>  (extracellular space)

46. NMN exchange (EX_nmn_e)
   NMN <=>  (extracellular space)

47. Nitrite exchange (EX_no2_e)
   Nitrite <=>  (extracellular space)

48. O2 exchange (EX_o2_e)
   O2 <=>  (extracellular space)

49. Octadecanoate (n-C18:0) exchange (EX_ocdca_e)
   Octadecanoate (n-C18:0) <=>  (extracellular space)

50. Phosphoenolpyruvate exchange (EX_pep_e)
   Phosphoenolpyruvate <=>  (extracellular space)

51. L-Phenylalanine exchange (EX_phe__L_e)
   L-Phenylalanine <=>  (extracellular space)

52. Phosphate exchange (EX_pi_e)
   Phosphate <=>  (extracellular space)

53. (R)-Pantothenate exchange (EX_pnto__R_e)
   (R)-Pantothenate <=>  (extracellular space)

54. L-Proline exchange (EX_pro__L_e)
   L-Proline <=>  (extracellular space)

55. Riboflavin exchange (EX_ribflv_e)
   Riboflavin C17H20N4O6 <=>  (extracellular space)

56. EX_serglugly_e
   Serine-glutamine-glycine tripeptide <=>  (extracellular space)

57. Sulfate exchange (EX_so4_e)
   Sulfate <=>  (extracellular space)

58. Succinate exchange (EX_succ_e)
   Succinate <=>  (extracellular space)

59. Thiamin exchange (EX_thm_e)
   Thiamin <=>  (extracellular space)

60. L-Threonine exchange (EX_thr__L_e)
   L-Threonine <=>  (extracellular space)

61. L-Tryptophan exchange (EX_trp__L_e)
   L-Tryptophan <=>  (extracellular space)

62. L-Tyrosine exchange (EX_tyr__L_e)
   L-Tyrosine <=>  (extracellular space)

63. EX_uaccg_e
   UDP-N-acetyl-3-O-(1-carboxyvinyl)-D-glucosamine <=>  (extracellular space)

64. Undecaprenyl phosphate exchange (EX_udcpp_e)
   Undecaprenyl phosphate <=>  (extracellular space)

65. L-Valine exchange (EX_val__L_e)
   L-Valine <=>  (extracellular space)

66. Zinc exchange (EX_zn2_e)
   Zinc <=>  (extracellular space)

67. Biomass reaction (Growth)
   0.000223 10-Formyltetrahydrofolate + 0.513689 L-Alanine + 0.000223 S-Adenosyl-L-methionine + 0.295792 L-Arginine + 0.241055 L-Asparagine + 0.241055 L-Aspartate + 54.1248 ATP + 0.005205 Calcium + 0.005205 Chloride + 0.000576 CoA + 0.0001 Co2+ + 0.133508 CTP + 0.000709 Copper + 0.09158 L-Cysteine + 0.026166 DATP + 0.027017 DCTP + 0.027017 DGTP + 0.026166 DTTP + 0.000223 FAD + 0.006715 Fe2+ + 0.007808 Iron (Fe3+) + 0.26316 L-Glutamine + 0.26316 L-Glutamate + 0.612638 Glycine + 0.215096 GTP + 48.6015 H2O + 0.094738 L-Histidine + 0.290529 L-Isoleucine + 0.195193 Potassium + 0.450531 L-Leucine + 0.343161 L-Lysine + 0.153686 L-Methionine + 0.008675 Magnesium + 0.000223 5,10-Methylenetetrahydrofolate + 0.000691 Manganese + 0.0001 Menaquinol 8 + 0.001831 NAD+ + 0.000447 NADP+ + 0.185265 L-Phenylalanine + 0.221055 L-Proline + 0.000223 Pyridoxal 5'-phosphate + 0.000223 Riboflavin C17H20N4O6 + 0.215792 L-Serine + 0.004338 Sulfate + 0.000223 5,6,7,8-Tetrahydrofolate + 0.000223 Thiamine diphosphate + 0.253687 L-Threonine + 0.056843 L-Tryptophan + 0.137896 L-Tyrosine + 0.1 Undecaprenyl-diphospho-N-acetylmuramoyl-(N-acetylglucosamine)-L-ala-D-glu-meso-2,6-diaminopimeloyl-D-ala-D-ala + 0.144104 UTP + 0.423162 L-Valine + 0.000341 Zinc => 53.95 ADP + 53.95 H+ + 53.9457 Phosphate + 0.773903 Diphosphate  (cytosol)